SRR9220281.asm1 (Gibbons-Lab/2021_microbiome_course_data), a genome-scale metabolic model of an organism or community that the file does not name: subsystems with one or two reactions
The model file names no subsystems; reactions are grouped by the subsystem or pathway that their identifiers have in BiGG, VMH, KEGG or MetaCyc, so a group may be only a fragment of its pathway.

1 2 Propanediol Catabolism
- (R)-Propane-1,2-diol -> H2O + Propanal in the cytosol. R Propane 1 2 diol dehydratase, no gene assigned.

Pantothenate and CoA biosynthesis
- 2-Dehydropantoate <-> 3-Methyl-2-oxobutanoate + Formaldehyde in the cytosol. 2-dehydropantoate formaldehyde-lyase (3-methyl-2-oxobutanoate-forming) (EC 2.1.2.11, 4.1.2.12), no gene assigned.
- Beta-Alanine + ATP + (R)-Pantoate -> AMP + H+ + (R)-Pantothenate + Diphosphate in the cytosol. Pantoate---beta-alanine ligase (EC 6.3.2.1), encoded by k141_30_13.

Ubiquinone and other terpenoid-quinone biosynthesis
- 2-Oxoglutarate + H+ + Isochorismate <-> 2-Succinyl-6-hydroxy-2,4-cyclohexadiene-1-carboxylate + CO2 + Pyruvate in the cytosol. 2 succinyl 6 hydroxy 2 4 cyclohexadiene 1 carboxylate synthase (EC 2.2.1.9, 2.5.1.64, 4.1.1.71, 4.1.3.-, 4.2.99.20), no gene assigned.
- All-trans-Heptaprenyl diphosphate + Isopentenyl diphosphate -> All-trans-Octaprenyl diphosphate + Diphosphate in the cytosol. R05611, no gene assigned.

Alanine, aspartate and glutamate metabolism
- 2-Oxoglutarate + Beta-Alanine <-> L-Glutamate + Malonate semialdehyde in the cytosol. 3-Aminopropanoate 2-oxoglutarate aminotransferase, no gene assigned.

Aromatic Acid Breakdown
- 4-Hydroxyphenylacetaldehyde + H2O + NAD+ <-> 4-Hydroxyphenylacetate + 2 H+ + NADH in the cytosol. Aldehyde dehydrogenase  4 hydroxyphenylacetaldehyde  NAD (EC 1.2.1.53), encoded by k141_63_68.

Cofactor and Prosthetic Group Biosynthesis, Thiamine Metabolism
- 4-Hydroxy-benzyl alcohol + NAD+ <-> 4-Hydroxybenzaldehyde + H+ + NADH in the cytosol. 4 hydroxy benzyl alcohol dehydrogenase, no gene assigned.

Alternate Carbon and Nitrogen source, Hydroxy proline metabolism
- Trans 4 Hydroxy L proline <-> Cis 4 Hydroxy D proline in the cytosol. 4 hydroxyproline epimerase, encoded by k141_63_43.

PHB byosynthesis
- Acetoacetyl-CoA + H+ + NADPH <-> (R)-3-Hydroxybutyryl-CoA + NADP+ in the cytosol. Acetoacetyl CoA reductase (EC 1.1.1.36), encoded by k141_12_7.

Pentose and glucuronate interconversions
- Alpha-L-Arabinan (3 subunits) + 2 H2O -> 3 L-Arabinose in the extracellular space. Alpha-N-arabinofuranosidase, encoded by k141_76_73.

Aminosugars metabolism
- N-Acetyl-D-glucosamine 6-phosphate <-> N-Acetyl-D-glucosamine 1-phosphate in the cytosol. Phosphoacetylglucosamine mutase (EC 5.4.2.3), encoded by k141_76_53.

Alternate Carbon, Butanediol Metabolism
- R Acetoin + CoA + NAD+ -> Acetaldehyde + Acetyl-CoA + H+ + NADH in the cytosol. Acetoin dehydrogenase, encoded by k141_75_107 and k141_7_46.

Pyruvate Met
- Acetyl phosphate + H2O -> Acetate + H+ + Phosphate in the cytosol. Acylphosphatase (2) (EC 3.6.1.7), encoded by k141_7_20.

Vitamins & Cofactor Biosynthesis
- Adenosyl cobinamide + H2O <-> Adenosyl-cobyric acid + 1-Aminopropan-2-ol in the cytosol. MNXR85327 (EC 3.5.1.90), no gene assigned.

aminophosphonate metabolism
- 2-Aminoethylphosphonate + Pyruvate -> Phosphonoacetaldehyde + L-Alanine + H+ in the cytosol. 2 aminoethylphosphonate pyruvate transaminase (EC 2.6.1.37), no gene assigned.

Coenzymes and prosthetic groups
- 5-amino-1-(5-phospho-D-ribosyl)imidazole + H2O -> 4-Amino-5-hydroxymethyl-2-methylpyrimidine + Glycolaldehyde + 0.5 O2 + Phosphate in the cytosol. 4 amino 5 hydroxymethyl 2 methylpyrimidine synthetase, encoded by k141_10_12 or k141_44_21.
- Dethiobiotin + 2 Sulfur -> Biotin + Hydrogen sulfide in the cytosol. Biotin synthase (EC 2.8.1.6), encoded by k141_16_28.

Amino acid metabolism: Cysteine and Methionine metabolism
- O Acetyl L homoserine + Hydrogen sulfide -> Acetate + L-Homocysteine + H+ in the cytosol. O-aceytlhomoserine thiol lyase, encoded by k141_75_17.

IMP Biosynthesis
- 5-amino-1-(5-phospho-D-ribosyl)imidazole + CO2 <-> 5-amino-1-(5-phospho-D-ribosyl)imidazole-4-carboxylate + H+ in the cytosol. Phosphoribosylaminoimidazole carboxylase (EC 4.1.1.21), encoded by k141_6_18.

Glycerolipid metabolism
- D-Glyceraldehyde + H+ + NADPH <-> Glycerol + NADP+ in the cytosol. Alcohol dehydrogenase  glycerol  NADP (EC 1.1.1.2, 1.1.1.21, 1.1.1.372, 1.1.1.72), encoded by k141_2_40 or k141_56_43 or k141_57_23 or k141_72_7.
- D-Glyceraldehyde + H2O + NAD+ -> (R)-Glycerate + 2 H+ + NADH in the cytosol. D-Glyceraldehyde dehydrogenase (EC 1.2.1.3), encoded by k141_63_68.

Lysine degradation
- H2O + (S)-Methylmalonate semialdehyde + NAD+ <-> 2 H+ + Methylmalonate + NADH in the cytosol. ALDH_1, no gene assigned.
- Acetoacetate + Butanoyl-CoA -> Acetoacetyl-CoA + Butyrate (n-C4:0) in the cytosol. BUTCT2, encoded by k141_10_10.

Cofactor and Prosthetic Group Biosynthesis, Pantothenate and CoA Biosynthesis
- ATP + H+ + Pantetheine 4'-phosphate -> Dephospho-CoA + Diphosphate in the cytosol. ATP:pantetheine-4'-phosphate adenylyltransferase (EC 2.7.7.3), encoded by k141_15_65.

Sulfur metabolism
- Adenosine 5'-phosphosulfate + Reduced thioredoxin -> AMP + 2 H+ + Sulfite + Oxidized thioredoxin in the cytosol. Adenosine 5'-phosphosulfate reductase; (EC 1.8.4.10), encoded by k141_12_18.
- Methanethiol + 3 H2O + 3 NADP+ <-> 4 H+ + Methanesulfonate + 3 NADPH in the cytosol. Metanesulfonate reductase  NADPH2 (EC 1.8.2.2), no gene assigned.

ROS Detoxification
- 2 Hydrogen peroxide -> 2 H2O + O2 in the cytosol. Catalase (EC 1.11.1.21, 1.11.1.6), encoded by k141_16_120.

Other function
- Choline + FAD -> Betaine aldehyde + FADH2 in the cytosol. Choline dehydrogenase  FAD dependent (EC 1.1.99.1), encoded by k141_72_7.

Carbon metabolism
- Carbon monoxide + 2 Oxidized ferredoxin + H2O <-> CO2 + 2 Reduced ferredoxin + 2 H+ in the cytosol. MNXR26399, no gene assigned.

Alternate Carbon and Nitrogen source, D Amino acids Metabolism
- FAD + H2O + D-Methionine -> 2-keto-4-methylthiobutyrate + FADH2 + Ammonium in the cytosol. D Amino acid dehydrogenase  D met, no gene assigned.

Pyrimidine Biosynthesis
- NADH + Orotate + H+ -> (S)-Dihydroorotate + NAD+ in the cytosol. Dihydoorotic acid dehydrogenase (EC 1.3.1.14), encoded by k141_6_10.

Inositol Metabolism
- D-2,3-Diketo 4-deoxy-epi-inositol + H2O -> 2-Deoxy-5-keto-D-gluconic acid + H+ in the cytosol. D-2,3-Diketo 4-deoxy-epi-inositol dehydratase (EC 3.7.1), encoded by k141_1_52.

Alternate Carbon, Ascorbate and Aldarate Metabolism
- 2,5-diketo-D-gluconate + H+ + NADPH -> 2-Dehydro-D-gluconate + NADP+ in the cytosol. 2 5 diketo D gluconate reductase, encoded by k141_56_43.

Pyrimidine catabolism
- 5,6-dihydrouracil + NADP+ <-> H+ + NADPH + Uracil in the cytosol. Dihydrouracil dehydrogenase (NADP) (EC 1.3.1.2), encoded by k141_6_10 or (k141_13_49 and k141_6_10).

Methionine Salvage
- 2,3-diketo-5-methylthio-1-phosphopentane + H2O -> 1,2-Dihydroxy-5-(methylthio)pent-1-en-3-one + Phosphate in the cytosol. Enolase-phosphatase E1 (EC 3.1.3.77), no gene assigned.

Fatty Acid Degradation
- ATP + CoA + Tetradecanoate (n-C14:0) -> AMP + Diphosphate + Tetradecanoyl-CoA (n-C14:0CoA) in the cytosol. Fatty acid  CoA ligase  tetradecanoate, encoded by k141_16_24.

Energy Metabolism
- FADH2 + Menaquinone 8 -> FAD + Menaquinol 8 in the cytosol. Menaquinone:FAD oxidoreductase, encoded by k141_76_86 and k141_76_87.
- Hydrogen [cytosol] + 2 H+ [cytosol] + Menaquinone 8 [cytosol] -> 2 H+ [extracellular space] + Menaquinol 8 [cytosol]. Hydrogenase (menaquinone8: 2 protons), encoded by k141_7_17 and k141_7_18 and k141_7_19 and k141_7_20.

Methane metabolism
- Formate + NAD+ -> CO2 + NADH in the cytosol. Formate dehydrogenase (EC 1.2.1.2), encoded by k141_10_17 or k141_2_41 or k141_36_32.

Phosphate and sulfur
- Flavin mononucleotide reduced C17H21N4O9P + Hexanesulfonate + O2 -> FMN C17H19N4O9P + H2O + H+ + Hexanal + Sulfite in the cytosol. FMN dependent monooxygenase  hexanesulfonate, no gene assigned.
- Flavin mononucleotide reduced C17H21N4O9P + O2 + Taurine -> Aminoacetaldehyde C2H5NO + FMN C17H19N4O9P + H2O + H+ + Sulfite in the cytosol. FMN dependent monooxygenase  taurine, no gene assigned.

One carbon pool by folate
- N1-(5-Phospho-D-ribosyl)glycinamide + H2O + 5,10-Methenyltetrahydrofolate -> N2-Formyl-N1-(5-phospho-D-ribosyl)glycinamide + 2 H+ + 5,6,7,8-Tetrahydrofolate in the cytosol. FGFT_1, encoded by k141_6_20.

Cholesterol metabolism
- Farnesyl diphosphate + Isopentenyl diphosphate -> Geranylgeranyl diphosphate + Diphosphate in the cytosol. Farnesyltranstransferase (EC 2.5.1.29), encoded by k141_10_25 or k141_15_87.

Vitamin B12 and protoheme metabolism
- Adenosyl cobinamide + GTP <-> Adenosyl cobinamide phosphate + GDP + H+ in the cytosol. GDOCBIK, encoded by k141_17_42.

Glucan Metabolism
- Beta-1,3/1,4-glucan (Barley, n=4, Glc beta1->3,4 Glc) + 3 H2O -> 4 D-Glucose in the cytosol. Glucan hydrolysis by beta-1,4- and beta-1,3 glucosidase, encoded by k141_1_20.
- Beta-1,3/1,4-glucan (Barley, n=6, Glc beta1->3,4 Glc) + 5 H2O -> 6 D-Glucose in the cytosol. Glucan hydrolysis by beta-1,4- and beta-1,3 glucosidase, encoded by k141_1_20.

Photorespiration/Glyoxylate Degredation
- Glyoxylate + H+ + NADH + Ammonium -> Glycine + H2O + NAD+ in the cytosol. Gylcine dehydrogenase (deamidating), encoded by k141_12_137.

Calvin cycle/Pentose phosphate pathway
- (R)-S-Lactoylglutathione <-> Reduced glutathione + Methylglyoxal in the cytosol. Glyoxalase I; Ni-dependent (EC 4.4.1.5), encoded by k141_2_9.
- D-Fructose 6-phosphate + Phosphate -> Acetyl phosphate + D-Erythrose 4-phosphate + H2O in the cytosol. Phosphoketolase (fructose-6-phosphate utilizing), encoded by k141_73_17.

Hydrogen production
- H+ + NADPH <-> Hydrogen + NADP+ in the cytosol. Bidirectional [NiFe] Hydrogenase (EC 1.12.1.3, 1.12.1.5), encoded by k141_2_41.

Nitrite metabolism
- 2 H+ + Hydroxylamine + NADH <-> H2O + NAD+ + Ammonium in the cytosol. Hydroxylamine reductase (EC 1.7.1.10, 1.7.99.1), encoded by k141_75_5.
- Reduced ferredoxin + 2 H+ + Nitrate -> Oxidized ferredoxin + H2O + Nitrite in the cytosol. NAR_syn_2, encoded by k141_10_17.

Teichoic acid biosynthesis
- All trans Hexaprenyl diphosphate + Isopentenyl diphosphate -> All-trans-Heptaprenyl diphosphate + Diphosphate in the cytosol. Trans-hexaprenyltranstransferase (EC 2.5.1.-), encoded by k141_15_87.

Sulfite metabolism
- Mercaptopyruvate + Sulfite -> Pyruvate + Thiosulfate in the cytosol. 3-Mercaptopyruvate:Cyanide Sulfurtransferase, no gene assigned.

Fatty acid elongation
- Acetyl-CoA + 20 H+ + 7 Malonyl CoA + 14 NADPH -> 7 CO2 + 8 CoA + 6 H2O + Hexadecanoate (n-C16:0) + 14 NADP+ in the cytosol. B-ketoacyl synthetase (palmitate, n-C16:0) (EC 2.3.1.41, 2.3.1.85), encoded by k141_75_108 or (k141_75_108 and k141_75_109 and k141_75_110) or (k141_75_106 and k141_75_108 and k141_75_109 and k141_75_110 and k141_75_113).

Laminarine Metabolism
- H2O + Laminaribiose -> 2 D-Glucose in the cytosol. Laminaribiase, encoded by k141_1_20.

Propanoate metabolism
- CoA + (S)-Methylmalonate semialdehyde + NAD+ -> CO2 + NADH + Propanoyl-CoA in the cytosol. (S)-Methylmalonate semialdehyde:NAD+ oxidoreductase (CoA-propanoylating) (EC 1.2.1.27), no gene assigned.
- ATP + Bicarbonate + Propanoyl-CoA -> ADP + H+ + (S)-Methylmalonyl-CoA + Phosphate in the cytosol. Propionyl-CoA carboxylase (EC 6.4.1.3), encoded by k141_56_53.

Channel-type facilitator
- Nitrite [cytosol] <-> Nitrite [extracellular space]. Nitrite transport, extracellular, encoded by k141_16_30.
- Zinc [extracellular space] -> Zinc [cytosol]. Cation Diffusion Facilitator (Cdf) Tcdb:2.A.4.2.3, encoded by k141_1_109 or k141_56_2.

Respiratory chain
- 3 H+ [cytosol] + Menaquinone 6 [cytosol] + NADPH [cytosol] -> 2 H+ [extracellular space] + Menaquinol 6 [cytosol] + NADP+ [cytosol]. NDH 1, encoded by k141_2_41.

Other
- H+ + Ammonia <-> Ammonium in the cytosol. Ammomnium proton dissociation, spontaneous (no gene).

Biomass and maintenance functions
- ATP + H2O -> ADP + H+ + Phosphate in the cytosol. Nucleoside-triphosphatase (ATP) (EC 3.6.1.15, 3.6.1.3, 3.6.1.5, 3.6.1.8, 3.6.3.1, 3.6.3.10, 3.6.3.11, 3.6.3.12, 3.6.3.14, 3.6.3.15, 3.6.3.16, 3.6.3.17, 3.6.3.18, 3.6.3.19, 3.6.3.2, 3.6.3.20, 3.6.3.21, 3.6.3.22, 3.6.3.23, 3.6.3.24, 3.6.3.25, 3.6.3.26, 3.6.3.27, 3.6.3.28, 3.6.3.29, 3.6.3.3, 3.6.3.30, 3.6.3.31, 3.6.3.32, 3.6.3.33, 3.6.3.34, 3.6.3.35, 3.6.3.36, 3.6.3.37, 3.6.3.38, 3.6.3.39, 3.6.3.4, 3.6.3.40, 3.6.3.41, 3.6.3.42, 3.6.3.43, 3.6.3.44, 3.6.3.46, 3.6.3.47, 3.6.3.48, 3.6.3.49, 3.6.3.5, 3.6.3.50, 3.6.3.51, 3.6.3.52, 3.6.3.53, 3.6.3.54, 3.6.3.6, 3.6.3.7, 3.6.3.8, 3.6.3.9, 3.6.4.1, 3.6.4.10, 3.6.4.11, 3.6.4.12, 3.6.4.13, 3.6.4.2, 3.6.4.3, 3.6.4.4, 3.6.4.5, 3.6.4.6, 3.6.4.7, 3.6.4.8, 3.6.4.9), encoded by k141_16_42 or k141_72_39.
- ATP + H2O -> ADP + H+ + Phosphate in the cytosol. ATP maintenance requirement (EC 3.6.1.15, 3.6.1.3, 3.6.1.5), no gene assigned.

Vitamin B6 metabolism
- 2-Oxoglutarate + Pyridoxamine 5'-phosphate -> D-Glutamate + Pyridoxal 5'-phosphate in the cytosol. P52O, no gene assigned.
- H+ + NADPH + Pyridoxal -> NADP+ + Pyridoxine in the cytosol. Pyridoxine:NADP+ 4-oxidoreductase (EC 1.1.1.65), encoded by k141_57_23.

Porphyrin and chlorophyll metabolism
- Dihydrosirohydrochlorin + NADP+ -> H+ + NADPH + Sirohydrochlorin in the cytosol. PC2DHG, encoded by k141_17_75.

Glycolysis
- CoA + FMN C17H19N4O9P + H+ + Pyruvate -> Acetyl-CoA + CO2 + Reduced FMN in the cytosol. PDH2, encoded by k141_76_51.

Gluconeogenesis
- H+ + Lipoamide + Pyruvate -> S-Acetyldihydrolipoamide + CO2 in the cytosol. Pyruvate dehydrogenase (lipoamide) (EC 1.2.4.1), encoded by k141_66_19.
- S-Acetyldihydrolipoamide + CoA <-> Acetyl-CoA + Dihydrolipoamide in the cytosol. Pyruvate dehydrogenase (dihydrolipoamide) reversible (EC 2.3.1.12, 2.3.1.168), no gene assigned.

Phenylalanine metabolism
- H2O + O2 + Phenethylamine -> Hydrogen peroxide + Ammonium + Phenylacetaldehyde in the cytosol. Phenethylamine oxidase (EC 1.4.3.21, 1.4.3.22, 1.4.3.4, 1.4.3.6), encoded by k141_7_47.

Aromatic Compounds Degradation, Phenylacetyl CoA Catabolom
- Phenylethyl alcohol + Pyrroloquinoline-quinone + H+ -> Phenylacetaldehyde + Reduced pyrroloquinoline-quinone in the periplasm. PhenylethylalcoholPQQ oxidoreductase, no gene assigned.

Phosphonate and phosphate metabolism
- Phosphonoacetaldehyde + H2O + H+ + NAD+ -> NADH + Phosphonoacetate in the cytosol. PHHL2, encoded by k141_63_68.
- H2O + Phosphonoacetate <-> Acetate + 3 H+ + Phosphate in the cytosol. PHHL, no gene assigned.

Inorganic polyphosphates metabolism
- 47 GDP + Polyphosphate 50 -> 47 GTP + Inorganic triphosphate in the cytosol. Polyphosphate utilization  GDP dependent, encoded by k141_56_32.
- 47 ATP + Inorganic triphosphate <-> 47 ADP + Polyphosphate 50 in the cytosol. Polyphosphate kinase  PolyP synthesis, encoded by k141_56_32.

CoA Biosynthesis
- D-4'-Phosphopantothenate + ATP + L-Cysteine -> N-((R)-4-Phosphopantothenoyl)-L-cysteine + AMP + H+ + Diphosphate in the cytosol. 4'-Phosphopantothenate:L-cysteine ligase (EC 6.3.2.5), encoded by k141_55_11.

Translation
- Alpha-D-Ribose 5-phosphate + Uracil -> H2O + Pseudouridine 5 phosphate in the cytosol. Pseudouridylate synthase, encoded by k141_12_21 or k141_13_3.

Raffinose Metabolism
- H2O + Raffinose -> D-Fructose + Melibiose in the cytosol. Raffinose hydrolyzing enzyme (EC 3.2.1.26), encoded by k141_12_112 or k141_53_43 or k141_5_1.

Alternate Carbon source
- H2O + Raffinose -> D-Fructose + Melibiose in the periplasm. Raffinose hydrolase (EC 3.2.1.26), encoded by k141_53_43.

Thiamin Biosynthesis
- L-Cysteine + 1-deoxy-D-xylulose + L-Tyrosine -> 4-Hydroxy-benzyl alcohol + 4-Methyl-5-(2-hydroxyethyl)-thiazole + CO2 + H2O + 2 H+ + Ammonium + Pyruvate in the cytosol. THZSN, encoded by k141_12_40.

Aminosugar metabolism
- H2O + UDP-N-acetyl-D-glucosamine <-> N-Acetyl-D-mannosamine + H+ + UDP in the cytosol. UDP-N-acetyl-D-glucosamine 2-epimerase (Hydrolysis) (EC 3.2.1.183, 5.1.3.14, 5.1.3.7), encoded by k141_35_45 or k141_72_29.
- UDP-N-acetyl-D-glucosamine <-> UDP-N-acetyl-D-galactosamine in the cytosol. UDP-N-acetylglucosamine 4-epimerase (EC 5.1.3.2, 5.1.3.7), encoded by k141_35_45 or k141_53_1.

Cell Wall/Membrane/Envelope Metabolism
- Phosphoenolpyruvate + UDP-N-acetyl-D-glucosamine -> Phosphate + UDP-N-acetyl-3-O-(1-carboxyvinyl)-D-glucosamine in the cytosol. UDP-N-acetylglucosamine 1-carboxyvinyltransferase, encoded by k141_65_215.
- Undecaprenyl-diphospho-N-acetylmuramoyl-L-alanyl-gamma-D-glutamyl-L-lysyl-D-alanyl-D-alanine + UDP-N-acetyl-D-glucosamine <-> Undecaprenyl-diphospho-N-acetylmuramoyl-(N-acetylglucosamine)-L-alanyl-gamma-D-glutamyl-L-lysyl-D-alanyl-D-alanine + UDP + H+ in the cytosol. UDP-N-acetylglucosamine-N-acetylmuramyl-(pentapeptide)pyrophosphoryl-undecaprenol N-acetylglucosamine transferase, encoded by k141_65_89.

Amino sugar and nucleotide sugar metabolism
- H+ + NADH + UDP-N-acetyl-3-O-(1-carboxyvinyl)-D-glucosamine -> NAD+ + UDP-N-acetylmuramate in the cytosol. UAGHD, encoded by k141_76_93.

Peptidoglycan Metabolism
- Undecaprenyl-diphospho-N-acetylmuramoyl-L-alanyl-gamma-D-glutamyl-L-lysyl-D-alanyl-D-alanine + UDP-N-acetyl-D-glucosamine -> H+ + Undecaprenyl-diphospho-N-acetylmuramoyl-(N-acetylglucosamine)-L-alanyl-gamma-D-glutamyl-L-lysyl-D-alanyl-D-alanine + UDP in the cytosol. UDP-N-acetylglucosamine-N-acetylmuramyl-(pentapeptide)pyrophosphoryl-undecaprenol N-acetylglucosamine transferase (EC 2.4.1.227), encoded by k141_65_89.